AGORA2 Escherichia coli KTE210: Drug metabolism
Organism: Escherichia coli KTE210
185 reactions and 4 genes.

- 1-hydroxy S-ibuprofen-glucuronide + Water => 1-hydroxy S-ibuprofen + D-glucuronate + proton in the cytosol. 1-hydroxy S-ibuprofen beta-glucuronidase, encoded by 1181756.3.2130_56.peg.
- 1-OH-midazolam-glucuronide + Water => 1-OH-midazolam + D-glucuronate in the cytosol. 1-OH-midazolam-glucuronide beta-glucuronidase, encoded by 1181756.3.2130_56.peg.
- 2-hydroxy-atorvastatin-acyl-glucuronide + Water => 2-hydroxy-atorvastatin-acid / ortho-hydroxy-atorvastatin acid + D-glucuronate + proton in the cytosol. 2-hydroxy-atorvastatin-acyl-glucuronide beta-glucuronidase, encoded by 1181756.3.2130_56.peg.
- 2-hydroxy-atorvastatin-lactone-glucuronide + Water => 2-hydroxy-atorvastatin-lactone / ortho-hydroxy-atorvastatin lactone + D-glucuronate in the cytosol. 2-hydroxy-atorvastatin-lactone-glucuronide beta-glucuronidase, encoded by 1181756.3.2130_56.peg.
- 2-hydroxy S-ibuprofen-glucuronide + Water => 2-hydroxy-S-ibuprofen + D-glucuronate + proton in the cytosol. 2-hydroxy-S-ibuprofen beta-glucuronidase, encoded by 1181756.3.2130_56.peg.
- 2-Hydroxy Carbamazepine Glucuronide + Water => 2-Hydroxycarbamazepine + D-glucuronate in the cytosol. 2-Hydroxy Carbamazepine Glucuronide beta-glucuronidase, encoded by 1181756.3.2130_56.peg.
- 2-Hydroxymetronidazole Glucuronide + Water => 2-Hydroxymetronidazole + D-glucuronate in the cytosol. 2-Hydroxymetronidazole Glucuronide beta-glucuronidase, encoded by 1181756.3.2130_56.peg.
- 3-hydroxy S-ibuprofen-glucuronide + Water => 3-hydroxy S-ibuprofen + D-glucuronate + proton in the cytosol. 3-hydroxy S-ibuprofen beta-glucuronidase, encoded by 1181756.3.2130_56.peg.
- 3-Hydroxy Carbamazepine Glucuronide + Water => 3-Hydroxycarbamazepine + D-glucuronate in the cytosol. 3-Hydroxy Carbamazepine Glucuronide beta-glucuronidase, encoded by 1181756.3.2130_56.peg.
- 3-Hydroxydesloratadine Glucuronide + Water => 3-Hydroxydesloratadine + D-glucuronate in the cytosol. 3-Hydroxydesloratadine Glucuronide beta-glucuronidase, encoded by 1181756.3.2130_56.peg.
- 3-Hydroxy N-Desethylamiodarone Glucuronide (3-Hydroxy_MDEA_Glc) (M15) + Water => 3-Hydroxy N-Desethylamiodarone (3-Hydroxy_MDEA) (M8) + D-glucuronate in the cytosol. 3-Hydroxy N-Desethylamiodarone Glucuronide (3-Hydroxy_MDEA_Glc) (M15) beta-glucuronidase, encoded by 1181756.3.2130_56.peg.
- 3-Hydroxymorphinan O-Glucuronide + Water => 3-Hydroxymorphinan + D-glucuronate in the cytosol. 3-Hydroxymorphinan O-Glucuronide beta-glucuronidase, encoded by 1181756.3.2130_56.peg.
- 4-Dehydroxytempol 1-O-Glucuronide + Water => 4-Dehydroxytempol + D-glucuronate + proton in the cytosol. 4-Dehydroxytempol 1-O-Glucuronide beta-glucuronidase, encoded by 1181756.3.2130_56.peg.
- 4-OH-midazolam-glucuronide + Water => 4-OH-midazolam + D-glucuronate in the cytosol. 4-OH-midazolam-glucuronide beta-glucuronidase, encoded by 1181756.3.2130_56.peg.
- 4-Hydroxydiclofenac Glucuronide + Water => 4-Hydroxydiclofenac + D-glucuronate + proton in the cytosol. 4-Hydroxydiclofenac Glucuronide beta-glucuronidase, encoded by 1181756.3.2130_56.peg.
- 4-Hydroxybenzyl Ketoprofen Glucuronide + Water => 4-Hydroxybenzyl Ketoprofen + D-glucuronate + proton in the cytosol. 4-Hydroxybenzyl Ketoprofen Glucuronide beta-glucuronidase, encoded by 1181756.3.2130_56.peg.
- 4-Hydroxy Levamisole Glucuronide + Water => 4-Hydroxy Levamisole (M1) + D-glucuronate in the cytosol. 4-Hydroxy Levamisole Glucuronide beta-glucuronidase, encoded by 1181756.3.2130_56.peg.
- 4-Hydroxymethamphetamine Glucuronide + Water => 4-Hydroxymethamphetamine + D-glucuronate + proton in the cytosol. 4-Hydroxymethamphetamine Glucuronide beta-glucuronidase, encoded by 1181756.3.2130_56.peg.
- 4-Hydroxypropranolol Glucuronide + Water => 4-Hydroxypropanolol + D-glucuronate in the cytosol. 4-Hydroxypropranolol Glucuronide beta-glucuronidase, encoded by 1181756.3.2130_56.peg.
- 4-Hydroxy Triazolam Glucuronide + Water => 4-Hydroxytriazolam + D-glucuronate in the cytosol. 4-Hydroxy Triazolam Glucuronide beta-glucuronidase, encoded by 1181756.3.2130_56.peg.
- 4-Hydroxyvoriconazole Glucuronide + Water => 4-Hydroxyvoriconazole + D-glucuronate + proton in the cytosol. 4-Hydroxyvoriconazole Glucuronide beta-glucuronidase, encoded by 1181756.3.2130_56.peg.
- 5,6-Dihydro-5-fluorouracil + Nicotinamide adenine dinucleotide phosphate <=> 5-Fluorouracil + proton + Nicotinamide adenine dinucleotide phosphate - reduced in the cytosol. Dihydrouracil Dehydrogenase (NADP) (5,6-dihydro-fluorouracil), encoded by 1181756.3.2700_36.peg.
- 5-hydroxy-fluvastatin-glucuronide + Water => 5-hydroxy-fluvastatin + D-glucuronate in the cytosol. 5-hydroxy-fluvastatin-glucuronide beta-glucuronidase, encoded by 1181756.3.2130_56.peg.
- 5-Hydroxy-Sulfapyridine-O-Glucuronide + Water => 5-Hydroxy-Sulfapyridine + D-glucuronate + proton in the cytosol. 5-Hydroxy-Sulfapyridine-O-Glucuronide beta-glucuronidase, encoded by 1181756.3.2130_56.peg.
- 6-beta-OH-gliclazide-glucuronide + Water => 6-beta-OH-gliclazide + D-glucuronate in the cytosol. 6-beta-OH-gliclazide-glucuronide beta-glucuronidase, encoded by 1181756.3.2130_56.peg.
- 6-hydroxy-fluvastatin-glucuronide + Water => 6-hydroxy-fluvastatin + D-glucuronate in the cytosol. 6-hydroxy-fluvastatin-glucuronide beta-glucuronidase, encoded by 1181756.3.2130_56.peg.
- 7-beta-OH-gliclazide-glucuronide + Water => 7-beta-OH-gliclazide + D-glucuronate in the cytosol. 7-beta-OH-gliclazide beta-glucuronidase, encoded by 1181756.3.2130_56.peg.
- 7-hydroxy-Efavirenz Glucuronide + Water => 7-hydroxy-Efavirenz + D-glucuronate + proton in the cytosol. 7-hydroxy-Efavirenz Glucuronide beta-glucuronidase, encoded by 1181756.3.2130_56.peg.
- 8,14-Dihydroxyefavirenz Glucuronide + Water => 8,14-Dihydroxyefavirenz + D-glucuronate + proton in the cytosol. 8 14-Dihydroxyefavirenz Glucuronide beta-glucuronidase, encoded by 1181756.3.2130_56.peg.
- 8-hydroxy-Efavirenz Glucuronide + Water => 8-hydroxy-Efavirenz + D-glucuronate + proton in the cytosol. 8-hydroxy-Efavirenz Glucuronide beta-glucuronidase, encoded by 1181756.3.2130_56.peg.
- 5-Aminosalicylic Acid (Mesalamine) + Acetyl-CoA => N-Acetyl-5-Aminosalicylic Acid + Coenzyme A in the cytosol. 5-aminosalicylic acid acetylation, encoded by 1181756.3.2004_48.peg.
- Acetaminophen glucuronide + Water => acetaminophen/ paracetamol + D-glucuronate in the cytosol. Acetaminophen glucuronide beta-glucuronidase, encoded by 1181756.3.2130_56.peg.
- Acetaminophen Glucuronide + Water => acetaminophen/ paracetamol + D-glucuronate in the cytosol. Acetaminophen Glucuronide beta-glucuronidase, encoded by 1181756.3.2130_56.peg.
- Acetyl 4-Aminobenzoylglycine Glucuronide + Water => Acetyl 4-Aminobenzoylglycine + D-glucuronate in the cytosol. Acetyl 4-Aminobenzoylglycine Glucuronide beta-glucuronidase, encoded by 1181756.3.2130_56.peg.
- O2 [periplasm] + R788 (Fostamatinib) [periplasm] => Carbon dioxide [periplasm] + proton [cytosol] + hydrogenphosphate [cytosol] + R406 [periplasm]. Glycerone Phosphate Phosphohydrolase (Fostamatinib), periplasmatic, no gene assigned.
- 4-Hydroxyalprazolam Glucuronide + Water => 4-Hydroxyalprazolam + D-glucuronate in the cytosol. 4-Hydroxyalprazolam Glucuronide beta-glucuronidase, encoded by 1181756.3.2130_56.peg.
- Alpha-Hydroxyalprazolam Glucuronide + Water => Alpha-Hydroxyalprazolam + D-glucuronate in the cytosol. Alpha-Hydroxyalprazolam Glucuronide beta-glucuronidase, encoded by 1181756.3.2130_56.peg.
- Desmethylalfentanil Glucuronide (AM14 Glucuronide) + Water => Desmethylalfentanil (AM14) + D-glucuronate + proton in the cytosol. Desmethylalfentanil Glucuronide (AM14 Glucuronide) beta-glucuronidase, encoded by 1181756.3.2130_56.peg.
- AM1c-glucuronide (cyclosporine) + Water => AM1c (cyclosporine) + D-glucuronate in the cytosol. AM1c-glucuronide (cyclosporine) beta-glucuronidase, encoded by 1181756.3.2130_56.peg.
- N-(4-Hydroxyphenyl)Propanamide Glucuronide (AM5 Glucuronide) + Water => N-(4-Hydroxyphenyl)Propanamide (AM5) + D-glucuronate + proton in the cytosol. N-(4-Hydroxyphenyl)Propanamide Glucuronide (AM5 Glucuronide) beta-glucuronidase, encoded by 1181756.3.2130_56.peg.
- Desmethylnoralfentanil Glucuronide (AM6 Glucuronide) + Water => Desmethylnoralfentanil (AM6) + D-glucuronate + proton in the cytosol. Desmethylnoralfentanil Glucuronide (AM6 Glucuronide) beta-glucuronidase, encoded by 1181756.3.2130_56.peg.
- Carboxylamiodarone Glucuronide (M19) + Water => Carboxylamiodarone (M12) + D-glucuronate + proton in the cytosol. Carboxylamiodarone Glucuronide (M19) beta-glucuronidase, encoded by 1181756.3.2130_56.peg.
- Amiodarone Glucuronide (M16) + Water => Amiodarone + D-glucuronate + proton in the cytosol. Amiodarone Glucuronide (M16) beta-glucuronidase, encoded by 1181756.3.2130_56.peg.
- Amantadine M6 Glucuronide + Water => Oxidation Product Of M3 M6 + D-glucuronate in the cytosol. Amantadine M6 Glucuronide beta-glucuronidase, encoded by 1181756.3.2130_56.peg.
- 4-Aminobenzoylglycine Glucuronide + Water => 4-Aminobenzoylglycine + D-glucuronate in the cytosol. 4-Aminobenzoylglycine Glucuronide beta-glucuronidase, encoded by 1181756.3.2130_56.peg.
- atorvastatin-acyl-glucuronide / G2 => atorvastatin-lactone + D-glucuronate in the cytosol. atorvastatin-acyl-glucuronide / G2 beta-glucuronidase, encoded by 1181756.3.2130_56.peg.
- atorvastatin-ether-glucuronide -G1 + 2 Water => atorvastatin-acid + 2 D-glucuronate in the cytosol. atorvastatin-ether-glucuronide -G1 beta-glucuronidase, encoded by 1181756.3.2130_56.peg.
- atorvastatin-lactone-ether-glucuronide / G3 + Water => atorvastatin-lactone + D-glucuronate in the cytosol. atorvastatin-lactone-ether-glucuronide / G3 beta-glucuronidase, encoded by 1181756.3.2130_56.peg.
- Bis-(P-Hydroxy-Phenyl)-Pyridyl-2-Methane Glucuronide + Water => (Bis-(P-Hydroxyphenyl)-Pyridyl-2-Methane + D-glucuronate + proton in the cytosol. Bis-(P-Hydroxy-Phenyl)-Pyridyl-2-Methane Glucuronide beta-glucuronidase, encoded by 1181756.3.2130_56.peg.
- BILR M10 + Water => BILR 355 + D-glucuronate + proton in the cytosol. BILR M10 beta-glucuronidase, encoded by 1181756.3.2130_56.peg.
- BILR M12 + Water => BILR M7 + D-glucuronate + proton in the cytosol. BILR M12 beta-glucuronidase, encoded by 1181756.3.2130_56.peg.
- BILR M15 + Water => BILR M14 + D-glucuronate + proton in the cytosol. BILR M15 beta-glucuronidase, encoded by 1181756.3.2130_56.peg.
- BILR M16 + Water => BILR 355 + D-glucuronate + proton in the cytosol. BILR M16 beta-glucuronidase, encoded by 1181756.3.2130_56.peg.
- Bosentan Glucuronide + Water => Bosentan + D-glucuronate + proton in the cytosol. Bosentan Glucuronide beta-glucuronidase, encoded by 1181756.3.2130_56.peg.
- Benzoic Acid Glucuronide + Water => benzoate + D-glucuronate + proton in the cytosol. Benzoic Acid Glucuronide beta-glucuronidase, encoded by 1181756.3.2130_56.peg.
- Chloramphenicol [periplasm] + proton [cytosol] + Nicotinamide adenine dinucleotide phosphate - reduced [cytosol] <=> Water [cytosol] + Nicotinamide adenine dinucleotide phosphate [cytosol] + Nitrosochloramphenicol [periplasm]. Chloramphenicol Microbiota nitroreduction, periplasmatic, no gene assigned.
- S-carboxy ibuprofen glucuronide + Water => S-carboxy ibuprofen + D-glucuronate + proton in the cytosol. S-carboxy ibuprofen beta-glucuronidase, encoded by 1181756.3.2130_56.peg.
- Carbamazepine Glucuronide + Water => Carbamazepine + D-glucuronate in the cytosol. Carbamazepine Glucuronide beta-glucuronidase, encoded by 1181756.3.2130_56.peg.
- 4 proton [cytosol] + 0.5 O2 [cytosol] + Ubiquinol-8 [cytosol] => Water [cytosol] + 4 proton [periplasm] + Ubiquinone-8 [cytosol]. Cytochrome Cbb3 oxidase (Ubiquinol), periplasmatic, no gene assigned.
- CD6168 Glucuronide + Water => CD6168 + D-glucuronate + 2 proton in the cytosol. CD6168 Glucuronide beta-glucuronidase, encoded by 1181756.3.2130_56.peg.
- Chloramphenicol 3-Glucuronide + Water => Chloramphenicol + D-glucuronate in the cytosol. Chloramphenicol 3-Glucuronide beta-glucuronidase, encoded by 1181756.3.2130_56.peg.
- Carboxycelecoxib Glucuronide + Water => Carboxycelecoxib + D-glucuronate + proton in the cytosol. Carboxycelecoxib Glucuronide beta-glucuronidase, encoded by 1181756.3.2130_56.peg.
- Celecoxib Glucuronide + Water => Celecoxib + D-glucuronate in the cytosol. Celecoxib Glucuronide beta-glucuronidase, encoded by 1181756.3.2130_56.peg.
- Clopidogrel Acyl-Beta-D-Glucuronide + Water => Clopidogrel Carboxylic Acid + D-glucuronate in the cytosol. Clopidogrel Acyl-Beta-D-Glucuronide beta-glucuronidase, encoded by 1181756.3.2130_56.peg.
- cerivastatin-M1-glucuronide + Water => cerivastatin-M1 + D-glucuronate in the cytosol. cerivastatin-M1-glucuronide beta-glucuronidase, encoded by 1181756.3.2130_56.peg.
- cerivastatin-M23-glucuronide + Water => cerivastatin-M23 + D-glucuronate in the cytosol. cerivastatin-M23-glucuronide beta-glucuronidase, encoded by 1181756.3.2130_56.peg.
- Clonazepam [periplasm] + 3 proton [cytosol] + 3 Nicotinamide adenine dinucleotide phosphate - reduced [cytosol] <=> 7-Aminoclonazepam [periplasm] + 2 Water [cytosol] + 3 Nicotinamide adenine dinucleotide phosphate [cytosol]. Clonazepam Microbiota nitroreduction, periplasmatic, no gene assigned.
- Deaminated Amiodarone Glucuronide (M14) + Water => Deaminated Amiodarone (M5) + D-glucuronate in the cytosol. Deaminated Amiodarone Glucuronide (M14) beta-glucuronidase, encoded by 1181756.3.2130_56.peg.
- Diclofenac Acyl Glucuronide + Water => Diclofenac + D-glucuronate + proton in the cytosol. Diclofenac Acyl Glucuronide beta-glucuronidase, encoded by 1181756.3.2130_56.peg.
- Di-N-Desethylamiodarone Glucuronide Conjugate (DDEA_Glc) + Water => Di-N-Desethylamiodarone (DDEA) + D-glucuronate in the cytosol. Di-N-Desethylamiodarone Glucuronide Conjugate (DDEA_Glc) beta-glucuronidase, encoded by 1181756.3.2130_56.peg.
- Desmethylastemozole Glucuronide + Water => Desmethylastemizole + D-glucuronate in the cytosol. Desmethylastemozole Glucuronide beta-glucuronidase, encoded by 1181756.3.2130_56.peg.
- Digoxin 16-Glucuronide + Water => Digoxin + D-glucuronate + proton in the cytosol. Digoxin 16-Glucuronide beta-glucuronidase, encoded by 1181756.3.2130_56.peg.
- Deleobuvir Glucuronide + Water => Deleobuvir + D-glucuronate + 2 proton in the cytosol. Deleobuvir Glucuronide beta-glucuronidase, encoded by 1181756.3.2130_56.peg.
- Donepezil Metabolite M11 + Water => 6-O-Desmethyldonepezil + D-glucuronate in the cytosol. Donepezil Metabolite M11 beta-glucuronidase, encoded by 1181756.3.2130_56.peg.
- Donepezil Metabolite M12 + Water => 5-O-Desmethyl Donepezil + D-glucuronate in the cytosol. Donepezil Metabolite M12 beta-glucuronidase, encoded by 1181756.3.2130_56.peg.
- Donepezil Metabolite M13 + Water => Donepezil Metabolite M9 + D-glucuronate in the cytosol. Donepezil Metabolite M13 beta-glucuronidase, encoded by 1181756.3.2130_56.peg.
- Donepezil Metabolite M14 + Water => Donepezil Metabolite M9 + D-glucuronate in the cytosol. Donepezil Metabolite M14 beta-glucuronidase, encoded by 1181756.3.2130_56.peg.
- Etravarine Dihydroxylated Glucuronide + Water => Etravarine Dihydroxylated (M4, M5, M6) + D-glucuronate + proton in the cytosol. Etravarine Dihydroxylated Glucuronide beta-glucuronidase, encoded by 1181756.3.2130_56.peg.
- Dihydroxyvoriconazole Glucuronide + Water => Dihydroxyvoriconazole + D-glucuronate + proton in the cytosol. Dihydroxyvoriconazole Glucuronide beta-glucuronidase, encoded by 1181756.3.2130_56.peg.
- Dextrorphan O-Glucuronide + Water => Dextrorphan + D-glucuronate + proton in the cytosol. Dextrorphan O-Glucuronide beta-glucuronidase, encoded by 1181756.3.2130_56.peg.
- Efavirenz Glucuronide + Water => Efavirenz + D-glucuronate + proton in the cytosol. Efavirenz Glucuronide beta-glucuronidase, encoded by 1181756.3.2130_56.peg.
- Eltrombopag Glucuronide (M2) + Water => Eltrombopag + D-glucuronate + proton in the cytosol. Eltrombopag Glucuronide (M2) beta-glucuronidase, encoded by 1181756.3.2130_56.peg.
- Eltrombopag M4 (Glucuronide Conjugate) + Water => D-glucuronate + proton + Sb_Y (Intermediate Of M4) in the cytosol. Eltrombopag M4 (Glucuronide Conjugate) beta-glucuronidase, encoded by 1181756.3.2130_56.peg.
- 17beta-estradiol 3-glucosiduronic acid + Water => Estradiol c + D-glucuronate + proton in the cytosol. Estradiol-17-glucuronide beta-glucuronidase, encoded by 1181756.3.2130_56.peg.
- 16-Glucuronide-estriol + Water => Estriol c + D-glucuronate + proton in the cytosol. Estriol-16-glucuronide beta-glucuronidase, encoded by 1181756.3.2130_56.peg.
- estrone 3-glucosiduronic acid + Water => Estrone cytosol + D-glucuronate + proton in the cytosol. Estrone-3-glucuronide beta-glucuronidase, encoded by 1181756.3.2130_56.peg.
- Ezetimibe Glucuronide + Water => Ezetimibe + D-glucuronate in the cytosol. Ezetimibe Glucuronide beta-glucuronidase, encoded by 1181756.3.2130_56.peg.
- 5-Fluorocytosine + Water + proton => 5-Fluorouracil + Ammonium in the cytosol. Cytosine Deaminase (5-Fluorocytosine), encoded by 1181756.3.827.peg.
- 5-Fluorocytosine + Water + proton => 5-Fluorouracil + Ammonium in the periplasm. Cytosine Deaminase (5-Fluorocytosine), periplasmatic, no gene assigned.
- fluvstatin-glucuronide + Water => fluvastatin + D-glucuronate in the cytosol. fluvstatin-glucuronide beta-glucuronidase, encoded by 1181756.3.2130_56.peg.
- des-isopropyl-dihydro-fluvastatin-tetranor-glucuronide + Water => des-isopropyl-dihydro-fluvastatin-tetranor + D-glucuronate in the cytosol. des-isopropyl-dihydro-fluvastatin-tetranor-glucuronide beta-glucuronidase, encoded by 1181756.3.2130_56.peg.
- Galantamine Glucuronide + Water => D-glucuronate + Galantamine in the cytosol. Galantamine Glucuronide beta-glucuronidase, encoded by 1181756.3.2130_56.peg.
- Gemfibrozil 1-O-Beta-Glucuronide + Water => D-glucuronate + Gemfibrozil + proton in the cytosol. Gemfibrozil 1-O-Beta-Glucuronide beta-glucuronidase, encoded by 1181756.3.2130_56.peg.
- M3 Glucuronide + Water => D-glucuronate + Gemfibrozil M3 (Benzoic Acid Metabolite) + proton in the cytosol. M3 Glucuronide beta-glucuronidase, encoded by 1181756.3.2130_56.peg.
- M2 Glucuronide + Water => D-glucuronate + Gemfibrozil M2 (Benzyl Alcohol Metabolite) + proton in the cytosol. M2 Glucuronide beta-glucuronidase, encoded by 1181756.3.2130_56.peg.
- M1 Glucuronide + Water => D-glucuronate + Gemfibrozil M1 (4-Ring Hydroxylated Metabolite) + proton in the cytosol. M1 Glucuronide beta-glucuronidase, encoded by 1181756.3.2130_56.peg.
- glucuronide-thiomethyl-acetaminophen conjugate + Water => D-glucuronate + thiomethyl-conjugate-acetaminophen in the cytosol. glucuronide-thiomethyl-acetaminophen conjugate beta-glucuronidase, encoded by 1181756.3.2130_56.peg.
- ATP [cytosol] + Water [cytosol] + potassium [periplasm] => ADP [cytosol] + proton [periplasm] + potassium [cytosol] + hydrogenphosphate [cytosol]. H+/K+ Gastric/Non-Gastric P-ATPase And ABC ATPase, periplasmatic (EC 3.6.3.10, 3.6.3.12), no gene assigned.
- Water + Hesperetin 3,7-Diglucuronide => D-glucuronate + Hesperetin 7-O-Glucuronide (Aglycone Of Hesperidin) in the cytosol. Hesperetin 3 7-Diglucuronide beta-glucuronidase, encoded by 1181756.3.2130_56.peg.
- Water + Hesperetin 7-O-Glucuronide (Aglycone Of Hesperidin) => D-glucuronate + Hesperetin in the cytosol. Hesperetin 7-O-Glucuronide (Aglycone Of Hesperidin) beta-glucuronidase, encoded by 1181756.3.2130_56.peg.
- Water + Hesperetin 3,7-Diglucuronide => D-glucuronate + Hesperetin 3-O-Glucuronide (Aglycone Of Hesperidin) in the cytosol. Hesperetin 3 7-Diglucuronide beta-glucuronidase, encoded by 1181756.3.2130_56.peg.
- Water + Hesperetin 3-O-Glucuronide (Aglycone Of Hesperidin) => D-glucuronate + Hesperetin in the cytosol. Hesperetin 3-O-Glucuronide (Aglycone Of Hesperidin) beta-glucuronidase, encoded by 1181756.3.2130_56.peg.
- Water + Hesperetin 3-O-Glucuronide 7-Sulfate => D-glucuronate + proton + Hesperetin 7-O-Sulfate in the cytosol. Hesperetin 3-O-Glucuronide 7-Sulfate beta-glucuronidase, encoded by 1181756.3.2130_56.peg.
- Water + Hesperetin 7-O-Glucuronide 3-Sulfate => D-glucuronate + proton + Hesperetin 3-O-Sulfate in the cytosol. Hesperetin 7-O-Glucuronide 3-Sulfate beta-glucuronidase, encoded by 1181756.3.2130_56.peg.
- Water + ibuprofen acyl glucuronide => D-glucuronate + proton + ibuprofen-S in the cytosol. ibuprofen acyl glucuronide beta-glucuronidase, encoded by 1181756.3.2130_56.peg.
- Water + Indomethacin Glucuronide => D-glucuronate + proton + Indomethacin in the cytosol. Indomethacin Glucuronide beta-glucuronidase, encoded by 1181756.3.2130_56.peg.
- Water + Indanyl Glucuronide M1 => D-glucuronate + proton + Indinavir in the cytosol. Indanyl Glucuronide M1 beta-glucuronidase, encoded by 1181756.3.2130_56.peg.
- Acetyl-CoA + Isoniazid <=> N-Acetylisoniazid + Coenzyme A in the cytosol. 5-aminosalicylic acid acetylation, encoded by 1181756.3.2004_48.peg.
- Water + Isosorbide 5-Mononitrate 2-Beta-D-Glucuronide => D-glucuronate + Isosorbide 5-Mononitrate in the cytosol. Isosorbide 5-Mononitrate 2-Beta-D-Glucuronide beta-glucuronidase, encoded by 1181756.3.2130_56.peg.
- Water + Ketoprofen Glucuronide => D-glucuronate + proton + Ketoprofen (2-(3-Benzoylphenyl)Propionic Acid) in the cytosol. Ketoprofen Glucuronide beta-glucuronidase, encoded by 1181756.3.2130_56.peg.
- Water + Losartan-N1-glucuronide => D-glucuronate + proton + Losartan in the cytosol. Losartan-N1-glucuronide beta-glucuronidase, encoded by 1181756.3.2130_56.peg.
- Water + Losartan-M4 (glucuronide derivative) => D-glucuronate + proton + Losartan-E3174/ losartan-M6 in the cytosol. Losartan-M4 (glucuronide derivative) beta-glucuronidase, encoded by 1181756.3.2130_56.peg.
- Water + Losartan-N2-glucuronide / Losartan-M7 => D-glucuronate + proton + Losartan in the cytosol. Losartan-N2-glucuronide / Losartan-M7 beta-glucuronidase, encoded by 1181756.3.2130_56.peg.
- Water + Midazolam-Glucuronide => D-glucuronate + proton + Midazolam in the cytosol. Midazolam-glucuronide beta-glucuronidase, encoded by 1181756.3.2130_56.peg.
- Water + Midazolam Glucuronide => D-glucuronate + Midazolam in the cytosol. Midazolam Glucuronide beta-glucuronidase, encoded by 1181756.3.2130_56.peg.
- Water + Misonidazole Glucuronide => D-glucuronate + Misonidazole in the cytosol. Misonidazole Glucuronide beta-glucuronidase, encoded by 1181756.3.2130_56.peg.
- Water + Morphine 3-Glucuronide => D-glucuronate + proton + Morphine in the cytosol. Morphine 3-Glucuronide beta-glucuronidase, encoded by 1181756.3.2130_56.peg.
- Water + Morphine 6-Glucuronide => D-glucuronate + proton + Morphine in the cytosol. Morphine 6-Glucuronide beta-glucuronidase, encoded by 1181756.3.2130_56.peg.
- Water + Metronidazole Beta-D-Glucuronide => D-glucuronate + Metronidazole in the cytosol. Metronidazole Beta-D-Glucuronide beta-glucuronidase, encoded by 1181756.3.2130_56.peg.
- Water + Nisoldipine (M5) Glucuronide => D-glucuronate + proton + Nisoldipine (M5) in the cytosol. Nisoldipine (M5) Glucuronide beta-glucuronidase, encoded by 1181756.3.2130_56.peg.
- Water + proton + Norverapamil Glucuronide => D-glucuronate + Norverapamil in the cytosol. Norverapamil Glucuronide beta-glucuronidase, encoded by 1181756.3.2130_56.peg.
- Norverapamil [cytosol] => Norverapamil [periplasm]. beta-glucuronidase reaction product export Norverapamil, periplasmatic, no gene assigned.
- 3 proton [periplasm] + 3 Nicotinamide adenine dinucleotide phosphate - reduced [cytosol] + Nitrazepam, Benzalin, Neozepam [periplasm] <=> 7-Amino Nitrozepam [periplasm] + 2 Water [periplasm] + 3 Nicotinamide adenine dinucleotide phosphate [cytosol]. Nitrazepam Microbiota nitroreduction, periplasmatic, no gene assigned.
- N-Hydroxylated Phenacetin Glucuronide + Water => N-Hydroxylated Phenacetin + D-glucuronate in the cytosol. N-Hydroxylated Phenacetin Glucuronide beta-glucuronidase, encoded by 1181756.3.2130_56.peg.
- Water + O-Desmethylepigalantamine Glucuronide => D-glucuronate + O-Desmethylepigalantamine in the cytosol. O-Desmethylepigalantamine Glucuronide beta-glucuronidase, encoded by 1181756.3.2130_56.peg.
- Water + O-Desmethylgalantamine Glucuronide => D-glucuronate + O-Desmethylgalantamine in the cytosol. O-Desmethylgalantamine Glucuronide beta-glucuronidase, encoded by 1181756.3.2130_56.peg.
- Water + Etravarine Monohydroxylated Glucuronide (M7) => D-glucuronate + proton + Etravarine Monohydroxylated (M1, M2, M3) in the cytosol. Etravarine Monohydroxylated Glucuronide (M7) beta-glucuronidase, encoded by 1181756.3.2130_56.peg.
- Water + Phenobarbital O-Glucuronide => D-glucuronate + P-Hydroxyphenobarbital in the cytosol. Phenobarbital O-Glucuronide beta-glucuronidase, encoded by 1181756.3.2130_56.peg.
- Water + 3-(3-Hydroxyphenyl)Propionate Glucuronide => D-glucuronate + p-hydroxyphenylpropionic acid in the cytosol. 3-(3-Hydroxyphenyl)Propionate Glucuronide beta-glucuronidase, encoded by 1181756.3.2130_56.peg.
- Water + Phenacetin Glucuronide => N-Hydroxylated Phenacetin + D-glucuronate in the cytosol. Phenacetin Glucuronide beta-glucuronidase, encoded by 1181756.3.2130_56.peg.
- Water + Probenecid Acyl Beta-D-Glucuronide => D-glucuronate + proton + Probenecid in the cytosol. Probenecid Acyl Beta-D-Glucuronide beta-glucuronidase, encoded by 1181756.3.2130_56.peg.
- Water + Prontosil Glucuronide => D-glucuronate + Prontosil in the cytosol. Prontosil Glucuronide beta-glucuronidase, encoded by 1181756.3.2130_56.peg.
- Water + Propranolol Glucuronide => D-glucuronate + Propranolol in the cytosol. Propranolol Glucuronide beta-glucuronidase, encoded by 1181756.3.2130_56.peg.
- Water + Paroxetine Mii Glucuronide => D-glucuronate + proton + Paroxetine Mii in the cytosol. Paroxetine Mii Glucuronide beta-glucuronidase, encoded by 1181756.3.2130_56.peg.
- Water + Paroxetine Mi Glucuronide => D-glucuronate + proton + Paroxetine Mi in the cytosol. Paroxetine Mi Glucuronide beta-glucuronidase, encoded by 1181756.3.2130_56.peg.
- 2 Water + pitavastatin-glucuronide => 2 D-glucuronate + 2 proton + pitavastatin in the cytosol. pitavastatin-glucuronide beta-glucuronidase, encoded by 1181756.3.2130_56.peg.
- Water + pravastatin glucuronide => D-glucuronate + pravastatin in the cytosol. pravastatin glucuronide beta-glucuronidase, encoded by 1181756.3.2130_56.peg.
- Water + Lactam N-Glucuronide Of R406 => D-glucuronate + proton + R406 in the cytosol. Lactam N-Glucuronide Of R406 beta-glucuronidase, encoded by 1181756.3.2130_56.peg.
- Water + Glucuronide R529 => D-glucuronate + proton + R529 in the cytosol. Glucuronide R529 beta-glucuronidase, encoded by 1181756.3.2130_56.peg.
- Water + regorafenib-N-ß-glucuronide => D-glucuronate + proton + Regorafenib in the cytosol. Regorafenib-glucuronide beta-glucuronidase, encoded by 1181756.3.2130_56.peg.
- Water + Repaglinide Acyl-Beta-D-Glucuronide => D-glucuronate + proton + Repaglinide in the cytosol. Repaglinide Acyl-Beta-D-Glucuronide beta-glucuronidase, encoded by 1181756.3.2130_56.peg.
- Water + SKF 104557 Carbamyl Glucuronide => Carbon dioxide + D-glucuronate + proton + SKF 104557 (N-Despropyl Ropinirole) in the cytosol. SKF 104557 Carbamyl Glucuronide beta-glucuronidase, encoded by 1181756.3.2130_56.peg.
- Water + SKF 96990 Glucuronide => D-glucuronate + SKF 96990 in the cytosol. SKF 96990 Glucuronide beta-glucuronidase, encoded by 1181756.3.2130_56.peg.
- Water + SKF 89124 Glucuronide => D-glucuronate + Hydroxy Ropinirole in the cytosol. SKF 89124 Glucuronide beta-glucuronidase, encoded by 1181756.3.2130_56.peg.
- 2 Water + rosuvastatin-glucuronide => 2 D-glucuronate + 2 proton + rosuvastatin in the cytosol. rosuvastatin-glucuronide beta-glucuronidase, encoded by 1181756.3.2130_56.peg.
- R-6-Hydroxywarfarin Glucuronate + Water => R-6-Hydroxywarfarin + D-glucuronate + 2 proton in the cytosol. R-6-Hydroxywarfarin Glucuronate beta-glucuronidase, encoded by 1181756.3.2130_56.peg.
- R-7-Hydroxy Warfarin Glucuronate + Water => R-7-Hydroxywarfarin + D-glucuronate + 2 proton in the cytosol. R-7-Hydroxy Warfarin Glucuronate beta-glucuronidase, encoded by 1181756.3.2130_56.peg.
- R-8-Hydroxywarfarin Glucuronate + Water => R-8-Hydroxywarfarin + D-glucuronate + 2 proton in the cytosol. R-8-Hydroxywarfarin Glucuronate beta-glucuronidase, encoded by 1181756.3.2130_56.peg.
- Water + SCH 488128 => Ezetimibe + D-glucuronate in the cytosol. SCH 488128 beta-glucuronidase, encoded by 1181756.3.2130_56.peg.
- Water + SCH 57871 Glucuronide => D-glucuronate + SCH 57871 in the cytosol. SCH 57871 Glucuronide beta-glucuronidase, encoded by 1181756.3.2130_56.peg.
- 2-Demethylmenaquinol 8 [cytosol] + selenate [periplasm] => 2-Demethylmenaquinone 8 [cytosol] + Water [periplasm] + selenite [periplasm]. Selenate reductase (2-demethylmenaquinone), periplasmatic, no gene assigned.
- Menaquinol 8 [cytosol] + selenate [periplasm] => Water [periplasm] + Menaquinone 8 [cytosol] + selenite [periplasm]. Selenate reductase (Menaquinol), periplasmatic, no gene assigned.
- Water + Nw 1689 Acyl Glucuronide => D-glucuronate + proton + Nw 1689 (N-Dealkylated Safinamide) in the cytosol. Nw 1689 Acyl Glucuronide beta-glucuronidase, encoded by 1181756.3.2130_56.peg.
- Water + Sulfathiazole Glucuronide => D-glucuronate + Sulfathiazole in the cytosol. Sulfathiazole Glucuronide beta-glucuronidase, encoded by 1181756.3.2130_56.peg.
- Water + simvastatin-acyl-glucuronide => D-glucuronate + proton + simvastatin dihydroxy acid form in the cytosol. simvastatin-acyl-glucuronide beta-glucuronidase, encoded by 1181756.3.2130_56.peg.
- Water + 2-Sulfamoylacetylphenol Glucuronide => D-glucuronate + proton + 2-Sulfamoylacetylphenol in the cytosol. 2-Sulfamoylacetylphenol Glucuronide beta-glucuronidase, encoded by 1181756.3.2130_56.peg.
- Water + SN38 glucuronide => D-glucuronate + proton + SN-38 in the cytosol. SN38 glucuronide beta-glucuronidase, encoded by 1181756.3.2130_56.peg.
- Water + Sulfinpyrazone Glucuronide => D-glucuronate + Sulfinpyrazone in the cytosol. Sulfinpyrazone Glucuronide beta-glucuronidase, encoded by 1181756.3.2130_56.peg.
- Water + Sulfinpyrazone Sulfone Glucuronide => D-glucuronate + Sulfinpyrazone Sulfone in the cytosol. Sulfinpyrazone Sulfone Glucuronide beta-glucuronidase, encoded by 1181756.3.2130_56.peg.
- Water + Sitagliptin M3 (Ether Glucuronide Conjugate Of A Hydroxylated Derivative) => D-glucuronate + Sitagliptin in the cytosol. Sitagliptin M3 (Ether Glucuronide Conjugate Of A Hydroxylated Derivative) beta-glucuronidase, encoded by 1181756.3.2130_56.peg.
- Water + proton + Sitagliptin M4 (N-Carbomyl Glucuronide Conjugate) => Carbon dioxide + D-glucuronate + Sitagliptin in the cytosol. Sitagliptin M4 (N-Carbomyl Glucuronide Conjugate) beta-glucuronidase, encoded by 1181756.3.2130_56.peg.
- S-4-Hydroxywarfarin Glucuronate + Water => S-4-Hydroxywarfarin + D-glucuronate + 2 proton in the cytosol. S-4-Hydroxywarfarin Glucuronate beta-glucuronidase, encoded by 1181756.3.2130_56.peg.
- S-6-Hydroxywarfarin Glucuronate + Water => S-6-Hydroxywarfarin + D-glucuronate + 2 proton in the cytosol. S-6-Hydroxywarfarin Glucuronate beta-glucuronidase, encoded by 1181756.3.2130_56.peg.
- Water + N-(2-Methyl-3-Chlorophenyl)-Anthranilic Acid => D-glucuronate + proton + Tolfenamic Acid in the cytosol. N-(2-Methyl-3-Chlorophenyl)-Anthranilic Acid beta-glucuronidase, encoded by 1181756.3.2130_56.peg.
- Water + Troglitazone Glucuronide => D-glucuronate + Troglitazone in the cytosol. Troglitazone Glucuronide beta-glucuronidase, encoded by 1181756.3.2130_56.peg.
- 2 proton [periplasm] + Nicotinamide adenine dinucleotide - reduced [cytosol] + Nicotinamide adenine dinucleotide phosphate [cytosol] => 2 proton [cytosol] + Nicotinamide adenine dinucleotide [cytosol] + Nicotinamide adenine dinucleotide phosphate - reduced [cytosol]. NAD(P) transhydrogenase, periplasmatic (EC 1.6.1.1), no gene assigned.
- Water + N-(2-Hydroxymethyl-3-Chlorophenyl)-Anthranilic Acid => D-glucuronate + proton + Tolfenamic Acid 2 in the cytosol. N-(2-Hydroxymethyl-3-Chlorophenyl)-Anthranilic Acid beta-glucuronidase, encoded by 1181756.3.2130_56.peg.
- Water + N-(2-Hydroxymethyl-3-Chloro-4-Hydroxyphenyl)-Anthranilic Acid => D-glucuronate + proton + Tolfenamic Acid 2A in the cytosol. N-(2-Hydroxymethyl-3-Chloro-4-Hydroxyphenyl)-Anthranilic Acid beta-glucuronidase, encoded by 1181756.3.2130_56.peg.
- Water + N-(2-Formyl-3-Chlorophenyl) Anthranilic Acid => D-glucuronate + proton + Tolfenamic Acid 3 in the cytosol. N-(2-Formyl-3-Chlorophenyl) Anthranilic Acid beta-glucuronidase, encoded by 1181756.3.2130_56.peg.
- Water + Tolfenamic Acid M4A => D-glucuronate + proton + Tolfenamic Acid 1A in the cytosol. Tolfenamic Acid M4A beta-glucuronidase, encoded by 1181756.3.2130_56.peg.
- Water + N-(2-Methyl-3- Chloro-4-Hydroxyphenyl)-Anthranilic Acid => D-glucuronate + proton + Tolfenamic Acid 1A in the cytosol. N-(2-Methyl-3- Chloro-4-Hydroxyphenyl)-Anthranilic Acid beta-glucuronidase, encoded by 1181756.3.2130_56.peg.
- Water + Tolfenamic Acid M5A => D-glucuronate + Tolfenamic Acid 1B in the cytosol. Tolfenamic Acid M5A beta-glucuronidase, encoded by 1181756.3.2130_56.peg.
- Water + Tolfenamic Acid M5B => D-glucuronate + N-(2-Methyl-3-Chloro-5-Hydroxyphenyl)-Anthranilic Acid in the cytosol. Tolfenamic Acid M5B beta-glucuronidase, encoded by 1181756.3.2130_56.peg.
- Water + N-(2-Methyl-3-Chloro-5-Hydroxyphenyl)-Anthranilic Acid => D-glucuronate + proton + Tolfenamic Acid 1B in the cytosol. N-(2-Methyl-3-Chloro-5-Hydroxyphenyl)-Anthranilic Acid beta-glucuronidase, encoded by 1181756.3.2130_56.peg.
- Water + N-(2-Carboxy-3-Chlorophenyl)-Anthranilic Acid => D-glucuronate + proton + Tolfenamic Acid 4 in the cytosol. N-(2-Carboxy-3-Chlorophenyl)-Anthranilic Acid beta-glucuronidase, encoded by 1181756.3.2130_56.peg.
- Water + N-(2-Methyl-3-Chloro-4-Metoxyphenyl)-Anthranilic Acid => D-glucuronate + proton + Tolfenamic Acid 1X in the cytosol. N-(2-Methyl-3-Chloro-4-Metoxyphenyl)-Anthranilic Acid beta-glucuronidase, encoded by 1181756.3.2130_56.peg.
- Water + Telmisartan Glucuronide => D-glucuronate + proton + Telmisartan in the cytosol. Telmisartan Glucuronide beta-glucuronidase, encoded by 1181756.3.2130_56.peg.
- Water + Tolcapone N-Acetyl Amino Glucuronide => D-glucuronate + Tolcapone N-Acetyl Amino Metabolite in the cytosol. Tolcapone N-Acetyl Amino Glucuronide beta-glucuronidase, encoded by 1181756.3.2130_56.peg.
- Water + Tolcapone Amine Glucuronide => D-glucuronate + Tolcapone Amine Derivative in the cytosol. Tolcapone Amine Glucuronide beta-glucuronidase, encoded by 1181756.3.2130_56.peg.
- Water + Tolcapone 3-Beta-D-Glucuronide => D-glucuronate + Tolcapone in the cytosol. Tolcapone 3-Beta-D-Glucuronide beta-glucuronidase, encoded by 1181756.3.2130_56.peg.
- Water + Tempol 1-O-Glucuronide And 4-O-Glucoside => D-glucuronate + proton + Tempol 4-O-Glucoside in the cytosol. Tempol 1-O-Glucuronide And 4-O-Glucoside beta-glucuronidase, encoded by 1181756.3.2130_56.peg.
- Water + Tempol 4-O-Glucuronide => D-glucuronate + proton + Tempol Hydroxylamine in the cytosol. Tempol 4-O-Glucuronide beta-glucuronidase, encoded by 1181756.3.2130_56.peg.
- Water + thiomethyl-sulphoxide-acetaminophen-glucuronide => D-glucuronate + thiomethyl-sulphoxide-conjugate-acetaminophen in the cytosol. thiomethyl-sulphoxide-acetaminophen-glucuronide beta-glucuronidase, encoded by 1181756.3.2130_56.peg.
- 2 S-Adenosyl-L-homocysteine + Eltrombopag M3 (Glucuronide Conjugate) + 4 proton + 2 Nicotinamide adenine dinucleotide - reduced => 2 S-Adenosyl-L-methionine + D-glucuronate + 2 Nicotinamide adenine dinucleotide + Sb-611855 (Intermediate Of M3) in the cytosol. Eltrombopag M3 (Glucuronide Conjugate) beta-glucuronidase, encoded by 1181756.3.2130_56.peg.
- S-Adenosyl-L-methionine + glucuronide-conjugate of 3-methoxy-acetaminophen + Water => 3-methoxy-acetaminophen + S-Adenosyl-L-homocysteine + D-glucuronate + proton in the cytosol. glucuronide-conjugate of 3-methoxy-acetaminophen beta-glucuronidase, encoded by 1181756.3.2130_56.peg.

Genes: 1181756.3.2130_56.peg, 1181756.3.2700_36.peg, 1181756.3.2004_48.peg, 1181756.3.827.peg